A KEGG organism pathway
Organism: Chromobacterium phragmitis IIBBL 112-1 (Prokaryotes > Bacteria > Betaproteobacteria > Chromobacterium)
The steps and any description are KEGG's general ones. This genome's genes are matched to them by orthology.

## Reaction sequence 1 (genes listed for only part of it)
Step 1: L-Leucine <=> 4-Methyl-2-oxopentanoate. L-Leucine + 2-Oxoglutarate <=> 4-Methyl-2-oxopentanoate + L-Glutamate (R01090, EC 2.6.1.42). Catalysed by branched-chain amino acid aminotransferase: DK842_17595.
Step 2: 4-Methyl-2-oxopentanoate + Enzyme N6-(lipoyl)lysine => [Dihydrolipoyllysine-residue (2-methylpropanoyl)transferase] S-(3-methylbutanoyl)dihydrolipoyllysine. Reaction R07601 then R07602. No gene is listed for this step.
Step 3: [Dihydrolipoyllysine-residue (2-methylpropanoyl)transferase] S-(3-methylbutanoyl)dihydrolipoyllysine => 3-Methylbutanoyl-CoA + Enzyme N6-(dihydrolipoyl)lysine. Reaction R04097. No gene is listed for this step.
Step 4: Enzyme N6-(dihydrolipoyl)lysine => Enzyme N6-(lipoyl)lysine. Enzyme N6-(dihydrolipoyl)lysine + NAD+ <=> Enzyme N6-(lipoyl)lysine + NADH + H+ (R07618, EC 1.8.1.4). Catalysed by dihydrolipoyl dehydrogenase: lpdA (DK842_06665), lpdA (DK842_12920), DK842_17305.
Step 5: From the product of step 3: 3-Methylbutanoyl-CoA => 3-Methylcrotonyl-CoA. 3-Methylbutanoyl-CoA + FAD <=> 3-Methylcrotonyl-CoA + FADH2 (R04095, EC 1.3.8.4). Catalysed by isovaleryl-CoA dehydrogenase: DK842_16040.
Step 6: 3-Methylcrotonyl-CoA => 3-Methylglutaconyl-CoA. ATP + 3-Methylcrotonyl-CoA + HCO3- <=> ADP + Orthophosphate + 3-Methylglutaconyl-CoA (R04138, EC 6.4.1.4). Catalysed by 3-methylcrotonyl-CoA carboxylase alpha subunit: DK842_16020; 3-methylcrotonyl-CoA carboxylase beta subunit: DK842_16030, DK842_18640.
Step 7: 3-Methylglutaconyl-CoA <=> (S)-3-Hydroxy-3-methylglutaryl-CoA. (S)-3-Hydroxy-3-methylglutaryl-CoA <=> 3-Methylglutaconyl-CoA + H2O (R02085, EC 4.2.1.18). Catalysed by methylglutaconyl-CoA hydratase: DK842_16025, DK842_14210.
Step 8: (S)-3-Hydroxy-3-methylglutaryl-CoA => Acetoacetate. (S)-3-Hydroxy-3-methylglutaryl-CoA <=> Acetyl-CoA + Acetoacetate (R01360, EC 4.1.3.4). Catalysed by hydroxymethylglutaryl-CoA lyase: DK842_16005.

## Further reactions
2-Methylacetoacetyl-CoA => Propanoyl-CoA + Acetyl-CoA. Propanoyl-CoA + Acetyl-CoA <=> CoA + 2-Methylacetoacetyl-CoA (R00927, EC 2.3.1.16). Catalysed by acetyl-CoA acyltransferase: DK842_20525.
Acetyl-CoA <=> Acetoacetyl-CoA. 2 Acetyl-CoA <=> CoA + Acetoacetyl-CoA (R00238, EC 2.3.1.16, 2.3.1.9). Catalysed by acetyl-CoA C-acetyltransferase: DK842_20845, DK842_17565; acetyl-CoA acyltransferase: DK842_20525.
(S)-3-Hydroxyisobutyrate <=> (S)-Methylmalonate semialdehyde. (S)-3-Hydroxyisobutyrate + NAD+ <=> (S)-Methylmalonate semialdehyde + NADH + H+ (R05066, EC 1.1.1.31). Catalysed by 3-hydroxyisobutyrate dehydrogenase: DK842_08885, mmsB (DK842_17530).
Acetoacetate => Acetoacetyl-CoA. ATP + Acetoacetate + CoA <=> AMP + Diphosphate + Acetoacetyl-CoA (R01357, EC 6.2.1.16). Catalysed by acetoacetyl-CoA synthetase: DK842_16000.
L-Valine <=> 3-Methyl-2-oxobutanoic acid. L-Valine + 2-Oxoglutarate <=> 3-Methyl-2-oxobutanoic acid + L-Glutamate (R01214, EC 2.6.1.42). Catalysed by branched-chain amino acid aminotransferase: DK842_17595.
2-Methyl-3-oxopropanoate => Propanoyl-CoA. 2-Methyl-3-oxopropanoate + CoA + NAD+ <=> Propanoyl-CoA + CO2 + NADH + H+ (R00922, EC 1.2.1.27). Catalysed by malonate-semialdehyde dehydrogenase (acetylating) / methylmalonate-semialdehyde dehydrogenase: mmsA (DK842_17550), mmsA (DK842_14815).
L-Isoleucine <=> (S)-3-Methyl-2-oxopentanoic acid. L-Isoleucine + 2-Oxoglutarate <=> (S)-3-Methyl-2-oxopentanoic acid + L-Glutamate (R02199, EC 2.6.1.42). Catalysed by branched-chain amino acid aminotransferase: DK842_17595.
L-3-Aminoisobutanoate <=> (S)-Methylmalonate semialdehyde. L-Alanine + (S)-Methylmalonate semialdehyde <=> Pyruvate + L-3-Aminoisobutanoate (R04187, EC 2.6.1.18). Catalysed by beta-alanine--pyruvate transaminase: DK842_14810.

The pathway described above: Valine, leucine and isoleucine degradation - Chromobacterium phragmitis IIBBL 112-1
KEGG pathway chri00280
Class: Metabolism > Amino acid metabolism
